One subsystem of Generated from BioCyc Pathway/Genome Database (SystemsBioinformatics/pub-data), a genome-scale metabolic model of an organism or community that the file does not name: 3 reactions and 2 genes.
The model file names no subsystems; reactions are grouped by the subsystem or pathway that their identifiers have in BiGG, VMH, KEGG or MetaCyc, so a group may be only a fragment of its pathway.

1. Xanthosine 5'-phosphate phosphohydrolase, EC 3.1.3.5
   XMP + H2O => xanthosine + phosphate  (CCO-CYTOSOL)
   Genes: (BP0294) or (BP1719)
   Note: BIOCYC: XMPXAN-RXN

2. Inosine 5'-monophosphate phosphohydrolase, EC 3.1.3.5, 3.1.3.99
   IMP + H2O => inosine + phosphate  (CCO-CYTOSOL)
   Genes: (BP0294) or (BP1719)
   Note: BIOCYC: RXN-7607

3. Guanosine 5'-monophosphate phosphohydrolase, EC 3.1.3.5
   GMP + H2O => guanosine + phosphate  (CCO-CYTOSOL)
   Genes: (BP0294) or (BP1719)
   Note: BIOCYC: RXN-7609

Subsystem: superpathway of purines degradation in plants